Organism: Escherichia coli
Category: Metabolite Pathway / Metabolic

## Summary
Phospholipids are membrane components in E. coli. The major phospholipids of E. coli are phosphatidylethanolamine, phosphatidylglycerol, and cardiolipin. All phospholipids contain sn-glycerol-3-phosphate esterified with fatty acids at the sn-1 and sn-2 positions. The reaction starts from a glycerone phosphate (dihydroxyacetone phosphate) produced in glycolysis. The glycerone phosphate is transformed into an sn-glycerol 3-phosphate (glycerol 3 phosphate) by NADPH-driven glycerol-3-phosphate dehydrogenase. sn-Glycerol 3-phosphate is transformed to a 1-acyl-sn-glycerol 3-phosphate (lysophosphatidic acid). This can be achieved by an sn-glycerol-3-phosphate acyltransferase that interacts either with a long-chain acyl-CoA or with an acyl-[acp]. The 1-acyl-sn-glycerol 3-phosphate is transformed into a 1,2-diacyl-sn-glycerol 3-phosphate (phosphatidic acid) through a 1-acylglycerol-3-phosphate O-acyltransferase. This compound is then converted into a CPD-diacylglycerol through a CTP phosphatidate cytididyltransferase. CPD-diacylglycerol can be transformed either into an L-1-phosphatidylserine or an L-1-phosphatidylglycerol-phosphate through a phosphatidylserine synthase or a phosphatidylglycerophosphate synthase, respectively. The L-1-phosphatidylserine transforms into L-1-phosphatidylethanolamine through a phosphatidylserine decarboxylase. On the other hand, L-1-phosphatidylglycerol-phosphate gets transformed into an L-1-phosphatidyl-glycerol through a phosphatidylglycerophosphatase. These 2 products combine to produce a cardiolipin and an ethanolamine. The L-1 phosphatidyl-glycerol can also interact with cardiolipin synthase resulting in a glycerol and a cardiolipin.

## Proteins
1-acyl-sn-glycerol-3-phosphate acyltransferase (plsC, P26647); Glycerol-3-phosphate dehydrogenase [NAD(P)+] (gpsA, P0A6S7); CDP-diacylglycerol--serine O-phosphatidyltransferase (pssA, P23830); Acyl carrier protein (acpP, P0A6A8); Glycerol-3-phosphate acyltransferase (plsB, P0A7A7); CDP-diacylglycerol--glycerol-3-phosphate 3-phosphatidyltransferase (pgsA, P0ABF8); cardiolipin synthase c (clsC, P75919); Phosphatidate cytidylyltransferase (cdsA, P0ABG1)

## Metabolites
CDP-DG(19:1(9Z)/18:1(9Z)); CL(19:0cycv8c/19:0cycv8c/14:0/16:1(9Z)); Carbon dioxide; Coenzyme A; Cytidine monophosphate; Cytidine triphosphate; DG(19:1(9Z)/18:1(9Z)/0:0); Dihydroxyacetone phosphate; Ethanolamine; Glycerol 3-phosphate; Hydrogen Ion; L-Serine; LPA(18:1(9Z)/0:0); NADP; NADPH; Octadecenoyl-CoA (N-C18:1CoA); PE(19:iso/19:iso); PG(14:0/16:1(9Z)); PGP(18:1(9Z)/18:1(9Z)); PS(19:iso/18:1(9Z)); PS(19:iso/19:iso); Pyrophosphate; Stearoyl-CoA

## Reactions
1. Dihydroxyacetone phosphate + Hydrogen Ion + NADPH => NADP + Glycerol 3-phosphate; catalysed by glycerol-3-phosphate dehydrogenase (aerobic) (gpsA); EC 1.1.1.94
2. Acyl carrier protein (acpP) + Glycerol 3-phosphate => Acyl carrier protein (acpP) + LPA(18:1(9Z)/0:0); catalysed by Glycerol-3-phosphate acyltransferase (plsB)
3. LPA(18:1(9Z)/0:0) + Stearoyl-CoA => Coenzyme A + DG(19:1(9Z)/18:1(9Z)/0:0); catalysed by 1-acyl-sn-glycerol-3-phosphate acyltransferase (plsC)
4. Cytidine triphosphate + Hydrogen Ion + DG(19:1(9Z)/18:1(9Z)/0:0) => CDP-DG(19:1(9Z)/18:1(9Z)) + Pyrophosphate; catalysed by Phosphatidate cytidylyltransferase (cdsA)
5. CDP-DG(19:1(9Z)/18:1(9Z)) + Glycerol 3-phosphate => Cytidine monophosphate + Hydrogen Ion + PGP(18:1(9Z)/18:1(9Z)); catalysed by CDP-diacylglycerol--glycerol-3-phosphate 3-phosphatidyltransferase (pgsA)
6. CDP-DG(19:1(9Z)/18:1(9Z)) + L-Serine => Cytidine monophosphate + Hydrogen Ion + PS(19:iso/18:1(9Z)); catalysed by CDP-diacylglycerol--serine O-phosphatidyltransferase (pssA)
7. Acyl carrier protein (acpP) + LPA(18:1(9Z)/0:0) => Acyl carrier protein (acpP) + DG(19:1(9Z)/18:1(9Z)/0:0); catalysed by 1-acyl-sn-glycerol-3-phosphate acyltransferase (plsC)
8. Octadecenoyl-CoA (N-C18:1CoA) + Glycerol 3-phosphate => Coenzyme A + LPA(18:1(9Z)/0:0); catalysed by Glycerol-3-phosphate acyltransferase (plsB)
9. Hydrogen Ion + PS(19:iso/19:iso) => PE(19:iso/19:iso) + Carbon dioxide; catalysed by cardiolipin synthase c (clsC)
10. PE(19:iso/19:iso) + PG(14:0/16:1(9Z)) => Ethanolamine + CL(19:0cycv8c/19:0cycv8c/14:0/16:1(9Z)); catalysed by cardiolipin synthase c (clsC)

## Linked pathways
glycolysis and pyruvate dehydrogenase (SMP00807)

## References
PMID 26443744, PMID 8041620, PMID 9278503, PMID 16738553, PMID 10074094, PMID 6251087, PMID 6997313, PMID 1557036, PMID 2995358, PMID 2002065, PMID 9205837, PMID 3042771, PMID 7610040, PMID 3003065, PMID 8195097, PMID 9097040, PMID 2846511, PMID 8940025

Pathway: Phospholipid Biosynthesis CL(19:0cycw7/19:0cycw7/14:0/16:1(9Z)) (SMP0001451, PW001435)